Path2Models BMID000000140475: alpha-Linolenic acid metabolism
Organism: Streptococcus pneumoniae (strain P1031)
3 reactions and 1 gene.
The model assigns no subsystems; reactions are grouped by the KEGG pathway of their KEGG reaction, so a group may be only a fragment of its pathway. Arrows are two-way because the pipeline did not curate directions.

reaction | equation | compartment | EC | gene rule | PMID
R07889 | H2O + OPC8-trans-2-enoyl-CoA <=> OPC8-3-hydroxyacyl-CoA | intracellular | 4.2.1.17, 4.2.1.74 | MetaCyc_GHE7_439_MONOMER | -
R07893 | H2O + OPC6-trans-2-enoyl-CoA <=> OPC6-3-hydroxyacyl-CoA | intracellular | 4.2.1.17, 4.2.1.74 | MetaCyc_GHE7_439_MONOMER | -
R07897 | H2O + OPC4-trans-2-enoyl-CoA <=> OPC4-3-hydroxyacyl-CoA | intracellular | 4.2.1.17, 4.2.1.74 | MetaCyc_GHE7_439_MONOMER | -